One subsystem of AGORA 1.03 Yersinia pseudotuberculosis YPIII, a genome-scale metabolic model of Yersinia pseudotuberculosis YPIII: 13 reactions and 12 genes.

1. ATP:Pantothenate 4-Phosphotransferase
   ATP + pantetheine ⇌ ADP + H+ + Pantetheine 4-phosphate  (cytosol)
   Genes: g.1842.peg.2958

2. Phosphopantetheine Adenylyltransferase (Ec 2.7.7.3)
   ATP + H+ + Pantetheine 4-phosphate → Dephospho-CoA + Diphosphate  (cytosol)
   Genes: 502800.3.peg.4096

3. Dephospho Coenzyme A Kinase, EC 2.7.1.24
   ATP + Dephospho-CoA → ADP + CoA + H+  (cytosol)
   Genes: 502800.3.peg.3456

4. 2 dehydropantoate formaldehyde lyase 3 methyl 2 oxobutanoate forming
   2-Dehydropantoate ⇌ 3-methyl-2-oxobutanoate + formaldehyde  (cytosol)
   Genes: g.1842.peg.3856

5. 3-methyl-2-oxobutanoate hydroxymethyltransferase, EC 2.1.2.11
   3-methyl-2-oxobutanoate + H2O + 5,10-Methylenetetrahydrofolate → 2-Dehydropantoate + 5,6,7,8-Tetrahydrofolate  (cytosol)
   Genes: 502800.3.peg.3425

6. 2 dehydropantoate 2 reductase
   2-Dehydropantoate + H+ + NADPH ⇌ NADP+ + (R)-Pantoate  (cytosol)
   Genes: 502800.3.peg.3203

7. pantothenate synthase, EC 6.3.2.1
   beta-alanine + ATP + (R)-Pantoate → AMP + H+ + (R)-Pantothenate + Diphosphate  (cytosol)
   Genes: 502800.3.peg.3426

8. Pantothenate Kinase, EC 2.7.1.33
   ATP + (R)-Pantothenate → D-4-Phosphopantothenate + ADP + H+  (cytosol)
   Genes: 502800.3.peg.325

9. Phosphopantothenate-Cysteine Ligase, EC 6.3.2, 6.3.2.5
   D-4-Phosphopantothenate + ATP + L-cysteine → N-((R)-4-Phosphopantothenoyl)-L-cysteine + AMP + H+ + Diphosphate  (cytosol)
   Genes: 502800.3.peg.4101

10. Phosphopantothenoylcysteine Decarboxylase, EC 4.1.1.36
   N-((R)-4-Phosphopantothenoyl)-L-cysteine + H+ → CO2 + Pantetheine 4-phosphate  (cytosol)
   Genes: 502800.3.peg.4101

11. (R)-4-Phosphopantothenate:L-Cysteine Ligase Ec:6.3.2.5
   D-4-Phosphopantothenate + CTP + L-cysteine → N-((R)-4-Phosphopantothenoyl)-L-cysteine + CMP + H+ + Diphosphate  (cytosol)
   Genes: g.1842.peg.3605

12. acyl-carrier protein synthase, EC 2.7.8.7
   apoprotein + CoA → acyl carrier protein + H+ + adenosine 3,5-bismonophosphate(4-)  (cytosol)
   Genes: g.1842.peg.194

13. [acyl-carrier-protein] phosphodiesterase, EC 3.1.4.14
   acyl carrier protein + H2O → apoprotein + H+ + Pantetheine 4-phosphate  (cytosol)
   Genes: g.1842.peg.2655

Subsystem: CoA synthesis